Reactions with no subsystem in an organism or community that the file does not name
Subsystem of L_delbrueckii_subsp_delbrueckii (behzadk/ParaGEM), a genome-scale metabolic model of an organism or community that the file does not name. It holds 11 reactions and 7 genes.

reaction | equation | compartment | EC | gene rule | PMID
Alcohol dehydrogenase (ethanol, NADP) | Acetaldehyde + H+ + NADPH -> Ethanol + NADP+ | cytosol | 1.1.1.71 | KRK26250_1 | -
NAD(P)H-flavin oxidoreductase | Reduced FMN + NADP+ -> FMN + H+ + NADPH | cytosol | 1.5.1.39 | - | -
Hydroxymethylglutaryl CoA synthase (ir) | Acetoacetyl-CoA + Acetyl-CoA + H2O -> CoA + H+ + Hydroxymethylglutaryl CoA C27H39N7O20P3S | cytosol | 2.3.3.10 | KRK23152_1 | -
Hydroxymethylglutaryl CoA reductase (ir) | 2 H+ + 2 NADPH + Hydroxymethylglutaryl CoA C27H39N7O20P3S -> CoA + 2 NADP+ + R Mevalonate | cytosol | 1.1.1.34 | KRK23151_1 | -
IMP cyclohydrolase | 5-Formamido-1-(5-phospho-D-ribosyl)imidazole-4-carboxamide -> H2O + IMP | cytosol | 3.5.4.10 | KRK27567_1 | -
Phosphoglycerate mutase | 3-Phospho-D-glycerate <-> D-Glycerate 2-phosphate | cytosol | 5.4.2.12 | KRK25437_1 | -
SCYSSL | 2 Reduced glutathione + S-Sulfo-L-cysteine <-> L-Cysteine + Oxidized glutathione + H+ + Sulfite | cytosol | - | - | -
O succinylhomoserine lyase  L cysteine | L-Cysteine + O-Succinyl-L-homoserine -> H+ + Succinate + L Cystathionine | cytosol | - | KRK27575_1 | -
Cystathionine g lyase | H2O + L Cystathionine -> 2-Oxobutanoate + L-Cysteine + Ammonium | cytosol | - | KRK27574_1 | -
Biomass reaction | 0.0002165 10-Formyltetrahydrofolate + 0.498716 L-Alanine + 0.0002165 S-Adenosyl-L-methionine + 0.28717 L-Arginine + 0.234029 L-Asparagine + 0.234029 L-Aspartate + 52.5472 ATP + 0.00505328 Calcium + 0.00505328 Chloride + 0.00055921 CoA + 9.70851e-05 Co2+ + 0.129616 CTP + 0.000688333 Cu2+ + 0.0889105 L-Cysteine + 0.0254033 DATP + 0.0262295 DCTP + 0.0262295 DGTP + 0.0254033 DTTP + 0.0002165 FAD + 0.00651927 Fe2+ + 0.00758041 Fe3+ + 0.255489 L-Glutamine + 0.255489 L-Glutamate + 0.59478 Glycine + 0.000970851 Glycerol teichoic acid n45 unlinked unsubstituted + 0.000970851 Glycerol teichoic acid n45 unlinked D ala substituted + 0.000970851 Glycerol teichoic acid n45 unlinked glucose substituted + 0.208826 GTP + 47.1848 H2O + 0.0919765 L-Histidine + 0.28206 L-Isoleucine + 0.189503 Potassium + 0.437399 L-Leucine + 4.85426e-05 Lipoteichoic acid n24 linked glucose substituted + 4.85426e-05 Lipoteichoic acid n24 linked N acetyl D glucosamine + 4.85426e-05 Lipoteichoic acid n24 linked D alanine substituted + 4.85426e-05 Lipoteichoic acid n24 linked unsubstituted + 0.333158 L-Lysine + 0.149206 L-Methionine + 0.00842213 Magnesium + 0.0002165 5,10-Methylenetetrahydrofolate + 0.000670858 Mn2+ + 9.70851e-05 Menaquinol 8 + 0.00177763 NAD+ + 0.00043397 NADP+ + 0.00970851 Peptidoglycan subunit of Bacillus subtilis + 0.179865 L-Phenylalanine + 0.214611 L-Proline + 0.0002165 Pyridoxal 5'-phosphate + 0.0002165 Riboflavin + 0.209502 L-Serine + 0.00421155 Sulfate + 0.0002165 5,6,7,8-Tetrahydrofolate + 0.0002165 Thiamine diphosphate + 0.246292 L-Threonine + 0.0551861 L-Tryptophan + 0.133876 L-Tyrosine + 0.139904 UTP + 0.410827 L-Valine + 0.00033106 Zinc -> 52.3774 ADP + 52.3774 H+ + 52.3732 Phosphate + 0.751345 Diphosphate | cytosol | - | - | -
Sulfite reductase (ferredoxin dependent) | 8 H+ + Sulfite + 3 Ferredoxin (reduced form 4:2) -> 3 H2O + Hydrogen sulfide + 3 Ferredoxin (oxidized form 4:2) | cytosol | - | - | -

Genes: KRK26250_1, KRK27574_1, KRK23151_1, KRK23152_1, KRK27567_1, KRK25437_1, KRK27575_1